One subsystem of Pseudomonas_E_iridis_S37_bc32_testmultiplegenomes (TheMEMOLab/SalmonMicrobialGenomeAtlas_SMGA), a genome-scale metabolic model of an organism or community that the file does not name: 3 reactions and 2 genes.

- formaldehyde + H2O + NAD+ -> Formate + 2 H+ + NADH in the cytosol. aldehyde dehydrogenase (formaldehyde, NAD) (EC 1.2.1.46), encoded by Pseudomonas_E_iridis_S37_bc32__testmultiplegenomes.RAST.CDS.5521.
- hydroxymethylglutathione + NAD+ <-> S-formylglutathionate(1-) + H+ + NADH in the cytosol. formaldehyde dehydrogenase (EC 1.1.1, 1.1.1.284), encoded by Pseudomonas_E_iridis_S37_bc32__testmultiplegenomes.RAST.CDS.3780.
- S-(hydroxymethyl)glutathione(1-) + NADP+ <-> S-formylglutathionate(1-) + H+ + NADPH in the cytosol. S-(hydroxymethyl)glutathione:NADP+ oxidoreductase, encoded by Pseudomonas_E_iridis_S37_bc32__testmultiplegenomes.RAST.CDS.3780.

Subsystem: Methane metabolism